peptidoglycan recycling II in an organism or community that the file does not name
Subsystem of ecoli_k12_genome (kshitijtandon/fisabio-gapseq-workshop), a genome-scale metabolic model of an organism or community that the file does not name. It holds 14 reactions and 3 genes.

reaction | equation | compartment | EC | gene rule | PMID
rxn00016_c0: chitobiose N-acetylglucosaminohydrolase | H2O + Chitobiose => 2 N-Acetyl-D-glucosamine | cytosol | 3.2.1.52, 3.2.1.29, 3.2.1.30 | NP_415625.1 | -
rxn02495_c0: beta-D-Galactosyl-1,4-beta-D-glucosylceramide N-acetylhexosaminohydrolase | H2O + GA2 => LacCer + N-Acetyl-D-chondrosamine | cytosol | 3.2.1.52, 3.2.1.29, 3.2.1.30 | NP_415625.1 | -
rxn02875_c0: N-Acetylmuramoyl-Ala amidohydrolase | H2O + N-Acetylmuramoyl-Ala <=> L-Alanine + N-Acetyl-D-muramoate | cytosol | 3.5.1.28, 3.4.19.10 | NP_414652.1 | -
rxn02922_c0: Trihexosylceramide N-acetylhexosaminohydrolase | H2O + Globoside => N-Acetyl-D-chondrosamine + Trihexosylceramide | cytosol | 3.2.1.52, 3.2.1.29, 3.2.1.30 | NP_415625.1 | -
rxn06737_c0: N-Acetyl-D-galactosaminyl-(N-acetylneuraminyl)-D-galactosyl-D- glucosylceramide N-acetylhexosaminohydrolase | H2O + GM2 => N-Acetyl-D-chondrosamine + GM3 | cytosol | 3.2.1.52, 3.2.1.29, 3.2.1.30 | NP_415625.1 | -
rxn08926_c0: murein L,D-carboxypeptidase (murein5px4p) (periplasm) | H2O + two disacharide linked murein units, pentapeptide crosslinked tetrapeptide (A2pm->D-ala) (middle of chain) <=> Ala-Ala + two disacharide linked murein units, tripeptide crosslinked tetrapeptide (A2pm->D-ala) (middle of chain) | cytosol | 3.4.17.13 | NP_415710.1 | -
rxn08928_c0: murein L,D-carboxypeptidase (murein5p5p) (periplasm) | H2O + two linked disacharide pentapeptide murein units (uncrosslinked, middle of chain) <=> Ala-Ala + two linked disacharide pentapeptide and tripeptide murein units (uncrosslinked, middle of chain) | cytosol | 3.4.17.13 | NP_415710.1 | -
rxn08927_c0: murein L,D-carboxypeptidase (murein4p4p) (periplasm) | H2O + two linked disacharide tetrapeptide murein units (uncrosslinked, middle of chain) <=> D-Alanine + two linked disacharide tetrapeptide and tripeptide murein units (uncrosslinked, middle of chain) | cytosol | 3.4.17.13 | NP_415710.1 | -
rxn08929_c0: murein L,D-carboxypeptidase (murein4p3p) (periplasm) | H2O + two linked disacharide tetrapeptide and tripeptide murein units (uncrosslinked, middle of chain) <=> D-Alanine + two linked disacharide tripeptide murein units (uncrosslinked, middle of chain) | cytosol | 3.4.17.13 | NP_415710.1 | -
rxn08930_c0: murein L,D-carboxypeptidase (murein5px3p) (periplasm) | H2O + two disacharide linked murein units, pentapeptide corsslinked tripeptide (A2pm->A2pm) (middle of chain) => Ala-Ala + two disacharide linked murein units, tripeptide crosslinked tripeptide (A2pm->A2pm) (middle of chain) | cytosol | 3.4.17.13 | NP_415710.1 | -
rxn15005_c0: chitobiose N-acetylglucosaminohydrolase | H2O + Chitobiose => 2 N-Acetyl-beta-D-glucosamine | cytosol | 3.2.1.52, 3.2.1.29, 3.2.1.30 | NP_415625.1 | -
rxn15406_c0: beta-D-Galactosyl-1,4-beta-D-glucosylceramide N-acetylhexosaminohydrolase | H2O + GA2 => LacCer + N-Acetyl-beta-D-galactosamine | cytosol | 3.2.1.52, 3.2.1.29, 3.2.1.30 | NP_415625.1 | -
rxn15451_c0: Trihexosylceramide N-acetylhexosaminohydrolase | H2O + Globoside => Trihexosylceramide + N-Acetyl-beta-D-galactosamine | cytosol | 3.2.1.52, 3.2.1.29, 3.2.1.30 | NP_415625.1 | -
rxn15478_c0: N-Acetyl-D-galactosaminyl-(N-acetylneuraminyl)-D-galactosyl-D- glucosylceramide N-acetylhexosaminohydrolase | H2O + GM2 => GM3 + N-Acetyl-beta-D-galactosamine | cytosol | 3.2.1.52, 3.2.1.29, 3.2.1.30 | NP_415625.1 | -

Genes: NP_415625.1, NP_414652.1, NP_415710.1